One subsystem of Phenylobacterium-zucineum (paromita98/RECONSTRUCTION-OF-GENOME-SCALE-METABOLIC-MODEL), a genome-scale metabolic model of Phenylobacterium zucineum: 15 reactions and 9 genes.

- Acetyl-CoA + L-Serine -> CoA + O-Acetyl-L-serine in the cytosol. acetyl-CoA:L-serine O-acetyltransferase (EC 2.3.1.30), encoded by NC_011144_1_2518288_2517539.
- O-Acetyl-L-serine + H2S -> Acetate + L-Cysteine in the cytosol. O3-acetyl-L-serine:hydrogen-sulfide 2-amino-2-carboxyethyltransferase (EC 2.5.1.47), encoded by NC_011144_1_3800440_3799517.
- O-Acetyl-L-serine + H2S2O3 <-> H+ + Acetate + S-sulfocysteine in the cytosol. O3-Acetyl-L-serine acetate-lyase (adding hydrogen sulfide) (EC 2.5.1.47), encoded by NC_011144_1_3800440_3799517.
- O-Acetyl-L-serine + Selenide <-> H+ + Acetate + L-Selenocysteine in the cytosol. cysteine synthase (Selenide) (EC 2.5.1.47), encoded by NC_011144_1_3800440_3799517.
- H2O + L-Cysteine -> Pyruvate + H+ + NH3 + H2S in the cytosol. L-Cysteine hydrogen-sulfide-lyase (deaminating; pyruvate-forming) (EC 4.4.1.1, 4.2.1.15), encoded by NC_011144_1_1662120_1661029 or NC_011144_1_1838926_1840059 or NC_011144_1_3358402_3359433 or NC_011144_1_67492_68616.
- H2O + L-Cystine <-> Pyruvate + NH3 + Thiocysteine in the cytosol. L-Cystine L-Cysteine-lyase (deaminating) (EC 4.4.1.1, 4.2.1.15), encoded by NC_011144_1_1662120_1661029 or NC_011144_1_1838926_1840059 or NC_011144_1_3358402_3359433 or NC_011144_1_67492_68616.
- O-Acetyl-L-serine + Selenide -> H+ + Acetate + Selenocysteine in the cytosol. O3-Acetyl-L-serine acetate-lyase (adding hydrogen sulfide) (EC 2.5.1.47), encoded by NC_011144_1_3800440_3799517.
- O-Acetyl-L-serine + H2S2O3 + trdrd -> H+ + Acetate + Sulfite + L-Cysteine + trdox in the cytosol. O3-acetyl-L-serine:thiosulfate 2-amino-2-carboxyethyltransferase (reducing, L-cysteine-forming) (EC 2.5.1.49), encoded by NC_011144_1_2050760_2049498 or NC_011144_1_3358276_3359415 or NC_011144_1_3800440_3799517.
- H2O + Cystathionine -> Pyruvate + NH3 + Homocysteine in the cytosol. Cystathionine L-homocysteine-lyase (deaminating) (EC 4.4.1.13, 4.4.1.6, 4.4.1.8), encoded by NC_011144_1_1662120_1661029 or NC_011144_1_1838926_1840059.
- Homocysteine + 5-Methyltetrahydropteroyltri-L-glutamate -> L-Methionine + Tetrahydropteroyltri-L-glutamate in the cytosol. 5-Methyltetrahydropteroyltri-L-glutamate:L-homocysteine S-methyltransferase (EC 2.1.1.14), no gene assigned.
- 5-Methyltetrahydropteroyltri-L-glutamate + Selenohomocysteine <-> Tetrahydropteroyltri-L-glutamate + Selenomethionine in the cytosol. 5-methyltetrahydropteroyltri-L-glutamate:L-selenohomocysteine Se-methyltransferase (EC 2.1.1.13), encoded by NC_011144_1_3040373_3036810.
- H2O + Selenocystathionine -> Pyruvate + NH3 + Selenohomocysteine in the cytosol. Selenocystathionine L-homocysteine-lyase (deaminating) (EC 4.4.1.13, 4.4.1.6, 4.4.1.8), encoded by NC_011144_1_1662120_1661029 or NC_011144_1_1838926_1840059.
- H+ + H2O + S-Alkyl-L-cysteine -> Pyruvate + NH3 + Alkyl thiol in the cytosol. S-Alkyl-L-cysteine alkylthiol-lyase (deaminating) (EC 4.4.1.13, 4.4.1.6, 4.4.1.8), encoded by NC_011144_1_1662120_1661029 or NC_011144_1_1838926_1840059.
- H+ + H2O + S-Aryl-L-cysteine -> Pyruvate + NH3 + RSH in the cytosol. RS-CH2-CH(NH3+)COO- thiol-lyase (deaminating) (EC 4.4.1.13, 4.4.1.6, 4.4.1.8), encoded by NC_011144_1_1662120_1661029 or NC_011144_1_1838926_1840059.
- H2O + (2R)-2-azaniumyl-4-{[(2R)-2-azaniumyl-2-carboxylatoethyl]sulfanyl}butanoate -> Pyruvate + NH3 + Homocysteine in the cytosol. L-cystathionine L-homocysteine-lyase (deaminating; pyruvate-forming) (EC 4.4.1.13, 4.4.1.6, 4.4.1.8), encoded by NC_011144_1_1662120_1661029 or NC_011144_1_1838926_1840059.

Genes: NC_011144_1_2518288_2517539, NC_011144_1_1662120_1661029, NC_011144_1_1838926_1840059, NC_011144_1_3358402_3359433, NC_011144_1_67492_68616, NC_011144_1_3800440_3799517, NC_011144_1_2050760_2049498, NC_011144_1_3358276_3359415, NC_011144_1_3040373_3036810

Subsystem: seleno-amino acid biosynthesis (plants)